1263757.3 (emmamglass/Bacterial_Pathogens_GENRE_Database): Reactions with no subsystem
Organism: Mycoplasmoides pneumoniae 54524
108 reactions and 35 genes.
The model names genes by KEGG entries, such as lagg:B0E33_10030. These are probably homologs, not this organism's own genes.

- Monocarboxylic acid amide + H2O <-> Carboxylic acid + NH3 in the cytosol. Monocarboxylic acid amide amidohydrolase (EC 3.5.1.4), encoded by lagg:B0E33_10030.
- L-Serine + tRNA(Sec) + ATP <-> L-Seryl-tRNA(Sec) + 2 ADP + PPi + AMP in the cytosol. L-serine:tRNASec ligase (AMP-forming) (EC 6.1.1.11), encoded by mpn:MPN005.
- D-Glucuronyl-N-acetyl-1,3-beta-D-galactosaminylproteoglycan + UDP-N-acetyl-D-galactosamine <-> N-Acetyl-beta-D-galactosaminyl-1,4-beta-D-glucuronyl-N-acetyl-1,3- beta-D-galactosaminylproteoglycan + UDP in the cytosol. Udp-N-Acetyl-D-Galactosamine:D-Glucuronyl-N-Acetyl-1,3-Beta-D-Galactosaminylproteoglycan Beta-1,4-N-Acetylgalactosaminyltransferase (EC 2.4.1.175), encoded by pmu:PM0775.
- N-Acetyl-beta-D-galactosaminyl-(1->4)-beta-D- glucuronosylproteoglycan + UDPglucuronate <-> beta-D-Glucuronosyl-(1->3)-N-acetyl-beta-D-galactosaminyl-(1->4)- beta-D-glucuronosylproteoglycan + UDP in the cytosol. Alpha-D-Glucuronate:N-Acetyl-Beta-D-Galactosaminyl-(1->4)-Beta-D-Glucuronosyl-Proteoglycan 3-Beta-Glucuronosyltransferase (EC 2.4.1.226), encoded by pmu:PM0775.
- 4--cytidine5-diphospho-2-C-methyl-D-erythritol + PPi -> 2-C-methyl-D-erythritol4-phosphate + ADP + CTP in the cytosol. CTP: 2-C-Methyl-D-erythritol 4-phosphate cytidylyltransferase (EC 2.7.7.60), encoded by pru:PRU_2537.
- 1,2-ditetradecanoyl-sn-glycerol 3-phosphate + CTP <-> CDP-1,2-ditetradecanoylglycerol + PPi + H+ in the cytosol. CDP-diacylglycerol synthetase (n-C14:0) (EC 2.7.7.41), no gene assigned.
- Glycerol-3-phosphate + CDP-1,2-ditetradecanoylglycerol <-> Phosphatidylglycerophosphate ditetradecanoyl + CMP in the cytosol. Phosphatidylglycerol synthase (n-C14:0) (EC 2.7.8.5), no gene assigned.
- 0.005 Phosphatidylglycerophosphate dihexadecanoyl + 0.005 Phosphatidylglycerophosphate ditetradecanoyl + 0.005 Phosphatidylglycerol dioctadecanoyl + 0.005 Diglucosyl-1,2 dipalmitoylglycerol + 0.005 Diglucosyl-1,2 dimyristoylglycerol + 0.005 Monoglucosyl-1,2 dipalmitoylglycerol + 0.005 Monoglucosyl-1,2 dimyristoylglycerol -> Lipid in the cytosol. Lipid composition, no gene assigned.
- 0.4 Protein biosynthesis + 0.15 RNA transcription + 0.05 DNA replication + 0.05 Lipid + 0.2 Cofactor Pool + 20 H2O + 20 ATP -> Biomass + 20 ADP + 20 Phosphate in the cytosol. Biomass Reaction, no gene assigned.
- 0.5 CTP + 0.5 UTP + 2 ATP + 0.5 GTP + H2O -> RNA transcription + 2 ADP + 2 Phosphate + PPi in the cytosol. RNA transcription, no gene assigned.
- Vitamin K + NADH + H+ <-> Reduced Vitamin K + NAD in the cytosol. NADH:(quinone-acceptor) oxidoreductase (EC 1.6.5.2), encoded by smd:Smed_3499.
- Adenylylselenate + ATP <-> 3'-Phosphoadenylylselenate + ADP + H+ in the cytosol. ATP:adenylylsulfate 3'-phosphotransferase (EC 2.7.1.25), encoded by alus:STSP2_01044 or bsym:CIT39_26695 or noa:BKM31_10935 or ppse:BN5_3491.
- tRNA uridine + C15812 + ATP <-> C15811 + tRNA containing s2U + PPi + AMP in the cytosol. [enzyme]-S-sulfanylcysteine:tRNA-uridine sulfurtransferase(ATP-hydrolysing) (EC 2.8.1.4), encoded by mpn:MPN422.
- Glycine + 5-Formyltetrahydrofolate + AH2 + tRNA containing s2U <-> A + tRNA containing cnm5s2U + H2O + Tetrahydrofolate in the cytosol. tRNA uridine 5-carboxymethylaminomethyl modification, encoded by bag:Bcoa_1288 or mpn:MPN008 or mpn:MPN557 or txy:Thexy_2410 or fbu:UJ101_02166.
- 2 H+ + 3 THF-L-glutamate <-> Poly-L-glutamate + 3 Tetrahydrofolate in the cytosol. R04242_c, no gene assigned.
- 3 H2O + Selenide + 3 A <-> 2 H+ + Selenite + 3 AH2 in the cytosol. Hydrogen-selenide:(acceptor) oxidoreductase (EC 1.8.99.1), no gene assigned.
- 3 H2O + 3 NADPH + Selenide <-> 3 NADP + 10 H+ + Selenite in the cytosol. Hydrogen selenide:NADP+ oxidoreductase (EC 1.8.1.2), no gene assigned.
- UDP-L-arabinofuranose <-> UDP-L-arabinose in the cytosol. Os03g0599800 protein (EC 5.4.99.30), encoded by mpn:MPN278.
- Adenosine 3-5-bisphosphate + H2O -> Phosphate + AMP in the cytosol. 3'(2'),5'-BISPHOSPHATE-NUCLEOTIDASE-RXN (EC 3.1.3.7), encoded by dat:HRM2_10850 or mpn:MPN549 or mpn:MPN140.
- NADH + H+ + Oxidized glutathione <-> NAD + 2 GSH in the cytosol. glutathione-disulfide reductase (EC 1.8.1.7), encoded by cat:CA2559_02575.
- Cl- + H+ + Oxidized glutathione + Quinol <-> 2 GSH in the cytosol. rxn47850_c, no gene assigned.
- Purine + Ribose 1-phosphate -> Nebularine + Phosphate in the cytosol. Purine-Nucleoside:Phosphate Ribosyltransferase (EC 2.4.2.1), encoded by mpn:MPN062.
- [tRNA(Ile2)]-cytidine34 + ATP + L-Lysine <-> [tRNA(Ile2)]-lysidine34 + H2O + PPi + AMP in the cytosol. L-lysine:[tRNA(Ile2)]-cytidine34 ligase (AMP-forming) (EC 6.3.4.19), encoded by mpn:MPN222.
- H2O + ATP + Selenomethionine <-> Se-Adenosylselenomethionine + Phosphate + PPi + H+ in the cytosol. Atp:L-Selenomethione S-Adenosyltransferase (EC 2.5.1.6), encoded by mpn:MPN060.
- dTDPglucose <-> dTDP-galactose in the cytosol. dTDPglucose 4-epimerase (EC 5.1.3.2), encoded by mpn:MPN257.
- NAD + Dihydrolipoamide <-> Lipoamide + NADH + H+ in the cytosol. Dihydrolipoamide Dehydrogenase (EC 1.8.1.4), encoded by mpn:MPN390.
- Pyruvate + H+ + Lipoamide -> CO2 + S-Acetyldihydrolipoamide in the cytosol. PYRUVATEDECARB-RXN (EC 1.2.4.1), encoded by mpn:MPN392 or mpn:MPN393.
- DNA 5'-phosphate + NAD <-> DNA + AMP + Nicotinamide ribonucleotide in the cytosol. (Deoxyribonucleotide)n:5'-phospho-(deoxyribonucleotide)m ligase (AMP-forming, NMN-forming) (EC 6.5.1.2), encoded by mpn:MPN357.
- 1,2-Diacyl-sn-glycerol ditetradecanoyl + UDP-glucose <-> Monoglucosyl-1,2 dimyristoylglycerol + UDP in the cytosol. myristoyl-UDP-glucosyltransferase (monoglucosyl), no gene assigned.
- UDP-glucose + Monoglucosyl-1,2 dimyristoylglycerol <-> Diglucosyl-1,2 dimyristoylglycerol + UDP in the cytosol. myristoyl-UDP-glucosyltransferase (diglucosyl), no gene assigned.
- H2O + NAD + L-Threonine <-> NADH + Acetate + Glycine + 2 H+ in the cytosol. Threonine dehydrogenase, no gene assigned.
- Glycine <-> HCN in the cytosol. rxn00277, no gene assigned.
- 1.527 L-Glutamate + 0.044 Glycine + 1.153 L-Alanine + 5.7e-05 L-Lysine + 0.414 L-Aspartate + 0.096 L-Arginine + 0.612 L-Serine + 0.123 L-Methionine + 0.004 L-Tryptophan + 0.313 L-Phenylalanine + 0.244 L-Tyrosine + 1.509 L-Leucine + 0.091 L-Histidine + 0.762 L-Proline + 0.249 L-Valine + 0.175 L-Threonine + 0.464 L-Isoleucine + 0.031 L-Cystine <-> Protein in the cytosol. Protein Synthesis C, no gene assigned.
- Protein + UDP-GLUCOSE <-> Cpd-8540 + UDP in the cytosol. alpha-1,4-glucan-protein synthase (UDP-forming) (EC 2.4.1.112), no gene assigned.
- General-Protein-Substrates + UDP-GLUCOSE <-> UDP + Cpd-8540 in the cytosol. alpha-1,4-glucan-protein synthase (UDP-forming) (EC 2.4.1.112), no gene assigned.
- 4.2 ATP + 0.05 L-Lysyl-tRNA + 0.13 L-Alanyl-tRNA + 0.07 L-Leucyl-tRNA + 0.03 L-Arginyl-tRNA + 0.04 Gln-tRNA(Gln) + 0.2 Glycyl-tRNA(Gly) + 0.02 L-Methionyl-tRNA + 0.04 L-Seryl-tRNA(Ser) + 0.08 L-Valyl-tRNA(Val) + 0.04 L-Prolyl-tRNA(Pro) + 0.02 L-Tyrosyl-tRNA(Tyr) + 0.04 L-Aspartyl-tRNA(Asp) + 0.04 L-Glutamyl-tRNA-Glu + 0.01 L-Histidyl-tRNA(His) + 0.05 L-Threonyl-tRNA(Thr) + 0.02 L-Cysteinyl-tRNA(Cys) + 0.05 L-Isoleucyl-tRNA(Ile) + 0.04 Asn-tRNA(Asn) + 0.02 L-Phenylalanyl-tRNA(Phe) + 0.01 L-Tryptophanyl-tRNA(Trp) <-> 4.2 ADP + 4.2 Phosphate + 0.0988 Protein + 0.02 tRNA(Tyr) + 0.13 tRNA(Ala) + 0.03 tRNA(Arg) + 0.04 tRNA(Asn) + 0.04 tRNA(Asp) + 0.02 tRNA(Cys) + 0.04 tRNA(Gln) + 0.04 tRNA-Glu + 0.2 tRNA(Gly) + 0.01 tRNA(His) + 0.05 tRNA(Ile) + 0.07 tRNA(Leu) + 0.05 tRNA(Lys) + 0.02 tRNA(Met) + 0.02 tRNA(Phe) + 0.04 tRNA(Pro) + 0.04 tRNA(Ser) + 0.05 tRNA(Thr) + 0.01 tRNA(Trp) + 0.08 tRNA(Val) in the cytosol. protein synthesis reaction, no gene assigned.
- Protein <-> L-Glutamyl-tRNA-Glu in the cytosol. rxn05787, no gene assigned.
- 33 ATP + 26 L-Glutamate + 12 tRNA-Glu <-> 22 PPi + 43 AMP + 39 H+ + 6 L-Glutamyl-tRNA-Glu in the cytosol. L Glutamate Trna Glu Ligase Amp Forming, no gene assigned.
- ATP + L-Glutamate <-> PPi + AMP + L-Glutamyl-tRNA-Glu in the cytosol. Glutamyl-tRNA synthetase, mitochondrial, no gene assigned.
- 0.4928 L-Glutamate + 0.7723 Glycine + 0.5051 L-Alanine + 0.6114 L-Lysine + 0.2801 L-Aspartate + 0.3653 L-Arginine + 0.4928 L-Glutamine + 0.4091 L-Serine + 0.2145 L-Methionine + 0.1028 L-Tryptophan + 0.3329 L-Phenylalanine + 0.2097 L-Tyrosine + 0.1073 L-Cysteine + 0.6555 L-Leucine + 0.1546 L-Histidine + 0.3041 L-Proline + 0.2801 L-Asparagine + 0.5807 L-Valine + 0.3526 L-Threonine + 0.5107 L-Isoleucine <-> Protein in the cytosol. Protein synthesis (B. subtilis), no gene assigned.
- 3 S-Adenosyl-L-methionine + Glycine <-> BET + 3 S-Adenosyl-homocysteine + 3 H+ in the cytosol. Glycine/Sarcosine/Dimethylglycine N-Methyltransferase (EC 2.1.1.162), no gene assigned.
- rRNA + S-Adenosyl-L-methionine <-> rRNA containing N2-methylguanine + S-Adenosyl-homocysteine in the cytosol. S-adenosyl-L-methionine:rRNA (guanine-N2-)-methyltransferase (EC 2.1.1.171, 2.1.1.172, 2.1.1.173), encoded by tbm:BK010_01625 or dsf:UWK_00711.
- tRNA guanine + S-Adenosyl-L-methionine <-> tRNA containing N1-methylguanine + S-Adenosyl-homocysteine + H+ in the cytosol. S-Adenosyl-L-methionine:tRNA (guanine-N1-)-methyltransferase, encoded by mpb:C985_0662.
- 0.5 L-Alanine + 0.25 L-Arginine + 0.5 L-Asparagine + 0.5 L-Aspartate + 0.05 L-Cysteine + 0.25 L-Glutamine + 0.5 L-Glutamate + 0.5 Glycine + 0.05 L-Histidine + 0.5 L-Isoleucine + 0.5 L-Leucine + 0.5 L-Lysine + 0.25 L-Methionine + 0.5 L-Phenylalanine + 0.25 L-Proline + 0.5 L-Serine + 0.5 L-Threonine + 0.05 L-Tryptophan + 0.25 L-Tyrosine + 0.5 L-Valine + H2O + 20 ATP -> Protein biosynthesis + 20 ADP + 20 Phosphate in the cytosol. Protein biosynthesis, no gene assigned.
- NAD <-> N1-(beta-D-ribosyl)adenosine 5'(P1),5''(P2)-cyclic diphosphate + Nicotinamide in the cytosol. rxn47591_c, no gene assigned.
- 0.005 Pyridoxol + 0.005 BIOT + 0.005 PAN + 0.005 Folate + 0.005 Nicotinamide + 0.005 ABEE + 0.005 Riboflavin + 0.005 Thiamin + 0.005 Co2+ + 0.005 Mn2+ + 0.005 Mg + 0.005 Na+ + 0.005 Ca2+ + 0.005 Fe2+ + 0.005 K+ + 0.005 Cl- + 0.005 Acetyl-CoA + 0.0005 CoA + 0.0005 FAD + 0.005 NAD + 0.005 NADH + 0.005 NADP + 0.005 NADPH + 0.005 ATP + 0.005 ADP + 0.5 Phosphate + 0.005 PPi + 0.005 GTP + 0.005 GDP -> Cofactor Pool in the cytosol. Cofactor Pool, no gene assigned.
- H2O + N1-(beta-D-ribosyl)adenosine 5'(P1),5''(P2)-cyclic diphosphate <-> 3 H+ + Phosphoribosyl-AMP in the cytosol. rxn47816_c, no gene assigned.
- L-Inositol + CDP-1,2-dihexadecanoylglycerol <-> 1-Phosphatidyl-myo-inositol + CMP + H+ in the cytosol. CDP diacylglycerol inositon 3-phosphatidyltransferase, no gene assigned.
- H2O + 1-Phosphatidyl-myo-inositol <-> 1,2-Diacyl-sn-glycerol dihexadecanoyl + H+ + Inositol 1-phosphate in the cytosol. phospholipase C, no gene assigned.
- ATP + 1,2-Diacyl-sn-glycerol dihexadecanoyl <-> ADP + 1,2-dihexadecanoyl-sn-glycerol 3-phosphate in the cytosol. diacylglycerol kinase (n-C16:0) (EC 2.7.1.107), no gene assigned.
- 1,2-dihexadecanoyl-sn-glycerol 3-phosphate + H2O <-> 2-hexadecanoyl-sn-glycerol 3-phosphate + H+ + Palmitate in the cytosol. Phospholipase A1 (phosphatidate, n-C16:0) (periplasm) (EC 3.1.1.32), no gene assigned.
- 0.01 episterol ester, yeast-specific + H2O <-> 0.02 Palmitate + 0.015 Myristic acid + 0.01 Episterol + 0.655 hexadecenoate + 0.01 hexacosanoate + 0.27 octadecenoate + H+ + 0.03 ocdca in the cytosol. episterol ester hydrolase, yeast-specific, no gene assigned.
- 0.005 Lecithin + H2O <-> 0.27 Palmitate + 0.5 Glycerophosphocholine + 0.05 ocdca + 0.02 Decanoate + 0.06 ddca + 0.1 Myristic acid + 0.17 hexadecenoate + 0.24 octadecenoate + 0.09 octadecadienoate (n-C18:2) in the cytosol. phospholipase B (phosphatidylcholine), yeast-specific, no gene assigned.
- H2O + 2-hexadecanoyl-sn-glycerol 3-phosphate <-> 2 H+ + Glycerol-3-phosphate + Palmitate in the cytosol. Lysophospholipase L2 (2-acylglycerophosphotidate, n-C16:0) (EC 3.1.1.5), no gene assigned.
- Glycerol-3-phosphate + Acyl-[acyl-carrier protein] <-> 1-Acyl-sn-glycerol 3-phosphate + ACP in the cytosol. acyl-ACP:sn-glycerol-3-phosphate 1-O-acyltransferase (EC 2.3.1.15), encoded by mpm:MPNA5460 or mpn:MPN350.
- Acyl-[acyl-carrier protein] + 1-Acyl-sn-glycerol 3-phosphate <-> ACP + 1,2-diacyl-sn-glycerol 3-phosphate in the cytosol. acyl-ACP:1-acyl-sn-glycerol-3-phosphate 2-O-acyltransferase (EC 2.3.1.51), encoded by mpn:MPN299.
- H2O <-> 1,2-diacyl-sn-glycerol 3-phosphate in the cytosol. glycoprotein-phosphatidylinositol phosphatidohydrolase (EC 3.1.4.50), no gene assigned.
- ATP + ocdca + ACP <-> PPi + AMP in the cytosol. rxn45209_c, no gene assigned.
- Myristoyl-ACP + Glycerol-3-phosphate <-> 1-tetradecanoyl-sn-glycerol 3-phosphate + ACP in the cytosol. glycerol-3-phosphate acyltransferase (C14:0) (EC 2.3.1.15), no gene assigned.
- 6 Malonyl-acyl-carrierprotein- + 12 NADPH + 12 H+ + Acyl-[acyl-carrier protein] <-> 6 H2O + 12 NADP + 6 CO2 + Myristoyl-ACP + 6 ACP in the cytosol. rxn11303, no gene assigned.
- 2 NADPH + H+ + Myristoyl-ACP + Malonyl-acyl-carrierprotein- <-> H2O + 2 NADP + CO2 + ACP + Palmitoyl-ACP in the cytosol. fatty-acyl-ACP synthase (n-C16:0ACP), mitochondrial, no gene assigned.
- 2 O2 + Palmitoyl-ACP + 4 NADPH + 4 H+ + Malonyl-acyl-carrierprotein- <-> Octadecynoyl-ACP + 5 H2O + 4 NADP + CO2 + ACP in the cytosol. fatty-acyl-ACP synthase (n-C18:2ACP), mitochondrial, no gene assigned.
- ATP + L-Glutamate + ACP <-> PPi + AMP in the cytosol. rxn47701_c, no gene assigned.
- Decanoate + ATP + ACP <-> PPi + AMP in the cytosol. rxn42635_c, no gene assigned.
- H2O + Octadecynoyl-ACP <-> octadecadienoate (n-C18:2) + ACP in the cytosol. fatty-acyl-ACP hydrolase, no gene assigned.
- H2O + 1-tetradecanoyl-sn-glycerol 3-phosphate <-> H+ + Glycerol-3-phosphate + Myristic acid in the cytosol. Lysophospholipase L1 (2-acylglycerophosphotidate, n-C14:0) (periplasm) (EC 3.1.1.5), no gene assigned.
- Glycerol-3-phosphate + CDP-1,2-dihexadecanoylglycerol <-> CMP + Phosphatidylglycerophosphate dihexadecanoyl in the cytosol. Phosphatidylglycerol synthase (n-C16:0) (EC 2.7.8.5), no gene assigned.
- 3 NADPH + O2 + 4 H+ + Malonyl-CoA + Myristic acid <-> 3 H2O + 3 NADP + CoA + CO2 + hexadecenoate in the cytosol. fatty acid synthase (n-C16:1), no gene assigned.
- 13 NADPH + Acetyl-CoA + 19 H+ + 7 Malonyl-CoA <-> 6 H2O + 13 NADP + 8 CoA + 7 CO2 + hexadecenoate in the cytosol. b-ketoacyl synthetase (n-C16:1), no gene assigned.
- H2O + 1,2-ditetradecanoyl-sn-glycerol 3-phosphate <-> 2 H+ + Myristic acid + 1-tetradecanoyl-sn-glycerol 3-phosphate in the cytosol. Phospholipase A2 (phosphatidate, n-C14:0) (periplasm) (EC 3.1.1.4), no gene assigned.
- ocdca + 2-Acyl-sn-glycero-3-phosphoglycerol octadecanoyl + ATP <-> Phosphatidylglycerol dioctadecanoyl + PPi + AMP + H+ in the cytosol. 2-acyl-glycerophospho-glycerol acyltransferase (n-C18:0) (EC 2.3.1.40), no gene assigned.
- H2O + 2-Acyl-sn-glycero-3-phosphoglycerol octadecanoyl <-> Glycerophosphoglycerol + H+ + ocdca in the cytosol. Lysophospholipase L2 (2-acylglycerophosphoglycerol, n-C18:0) (EC 3.1.1.5), no gene assigned.
- ATP + 9 NAD + 9 CoA + 9 FAD + ocdca -> 9 NADH + PPi + AMP + 9 Acetyl-CoA + 9 H+ + 9 FADH2 in the cytosol. rxn11308, no gene assigned.
- Carnitine + Acetyl-CoA <-> O-Acetylcarnitine + CoA in the cytosol. Carnitine O-Acetyltransferase (EC 2.3.1.7), encoded by mpn:MPN114.
- 6 NADH + PPi + AMP + 7 Acetyl-CoA + 7 H+ + 6 FADH2 -> 6 H2O + ATP + 6 NAD + 7 CoA + 6 FAD + Myristic acid in the cytosol. Fatty acid oxidation (tetradecanoate), no gene assigned.
- 15 NADPH + Acetyl-CoA + 22 H+ + 8 Malonyl-CoA <-> 7 H2O + 15 NADP + 9 CoA + 8 CO2 + octadecenoate in the cytosol. b-ketoacyl synthetase (n-C18:1), no gene assigned.
- ddca + 2 NADPH + 3 H+ + Malonyl-CoA -> H2O + 2 NADP + CoA + CO2 + Myristic acid in the cytosol. fatty acid synthase (n-C14:0), no gene assigned.
- UDP-glucose + 1,2-Diacyl-sn-glycerol dihexadecanoyl <-> UDP + Monoglucosyl-1,2 dipalmitoylglycerol in the cytosol. palmitoyl-UDP-glucosyltransferase (monoglucosyl), no gene assigned.
- Monoglucosyl-1,2 dipalmitoylglycerol + UDP-glucose <-> Diglucosyl-1,2 dipalmitoylglycerol + UDP in the cytosol. palmitoyl-UDP-glucosyltransferase (diglucosyl), no gene assigned.
- Cycloartenol <-> Zymosterol in the cytosol. rxn06477, no gene assigned.
- 2 CO2 + Zymosterol -> 6 NADPH + 6 O2 + 6 H+ in the cytosol. rxn03190 (EC 1.1.1.170, 1.1.1.270, 1.14.13.72), no gene assigned.
- Dihydromonacolin L -> 8 Malonyl-CoA + 11 NADPH + S-Adenosyl-L-methionine + Acetyl-CoA + 10 H+ in the cytosol. acyl-CoA:malonyl-CoA C-acyltransferase (decarboxylating, oxoacyl- (EC 2.3.1.161), no gene assigned.
- 2 S-Adenosyl-L-methionine + L-Cysteine + Dethiobiotin -> BIOT + L-Alanine + 2 L-Methionine + 2 Deoxyadenosine in the cytosol. biotin-synthase--ala-L-producing, no gene assigned.
- L-met-L-ala + H2O <-> L-Alanine + L-Methionine in the cytosol. aminopeptidase (met-ala), no gene assigned.
- Pyridoxine phosphate + Selenocysteine <-> Pyridoxal phosphate + L-Alanine + H+ + Selenide in the cytosol. Selenocysteine reductase, no gene assigned.
- Selenide <-> Selenocysteine in the cytosol. RXN-11040, no gene assigned.
- Glutamine + phosphoribulosylformimino-AICAR-phosphate -> imidazole acetol-phosphate + H2O + L-Glutamate + H+ + AICAR in the cytosol. Imidazole Glycerol Phosphate Synthase (EC 2.4.2.-, 4.2.1.19), no gene assigned.
- NADPH + 2-Oxoglutarate + H+ + Glutamine <-> NADP + 2 L-Glutamate in the cytosol. Glutamate Synthase (EC 1.4.1.13), no gene assigned.
- ATP + L-Glutamate + Histamine -> ADP + Phosphate + H+ in the cytosol. rxn40941_c (EC 6.3.2.18), no gene assigned.
- episterol ester, yeast-specific <-> H2O + imidazole acetol-phosphate in the cytosol. Imidazoleglycerol-phosphate dehydratase, no gene assigned.
- N2 + 12 Reduced-ferredoxins + 40 H2O + 40 ATP <-> 3 H2 + 12 Oxidized-ferredoxins + 40 ADP + 40 Phosphate + 2 NH3 + 26 H+ in the cytosol. rxn41598_c (EC 1.18.6.2), no gene assigned.
- 3MOP + L-Valine <-> 3-Methyl-2-oxobutanoate + L-Isoleucine in the cytosol. Valine:(S)-3-methyl-2-oxopentanoate aminotransferase (EC 2.6.1.32), no gene assigned.
- ADP + Succinyl-CoA -> ATP + CoA + Succinate in the cytosol. Succinate --CoA Ligase (ADP forming) (EC 6.2.1.5), no gene assigned.
- O2 + 2 QH2 <-> 2 H2O + 2 Q in the cytosol. ubiquinol:O2 oxidoreductase (EC 1.10.3.10, 1.10.3.11), no gene assigned.
- dATP + 0.5 dCTP + TTP + 0.5 dGTP + 4 ATP + H2O -> DNA replication + 4 ADP + 4 Phosphate + PPi in the cytosol. DNA replication, no gene assigned.
- 50 ATP + 50 Glucose-1-phosphate <-> 50 ADP + 50 PPi + Starch in the cytosol. ADP Glucose Pyrophosphorylase (EC 2.7.7.27), no gene assigned.
- NH3 + ribose-5-phosphate + Glyceraldehyde3-phosphate -> Pyridoxal phosphate + 4 H2O + Phosphate + H+ in the cytosol. Pyridoxal 5'-Phosphate Synthase (Glutamine Hydrolyzing) (EC 4.3.3.6), no gene assigned.
- H2O + 6 Amylose <-> Maltohexaose in the cytosol. RXN0-5181, no gene assigned.
- 2 Choline + O2 -> 2 Betaine aldehyde + 2 H2O in the cytosol. Choline:oxygen 1-oxidoreductase (EC 1.1.3.17), no gene assigned.
- ATP + 1,2-Diacyl-sn-glycerol ditetradecanoyl <-> ADP + 1,2-ditetradecanoyl-sn-glycerol 3-phosphate in the cytosol. diacylglycerol kinase (n-C14:0) (EC 2.7.1.107), no gene assigned.
- General-Protein-Substrates <-> Peptides + L-Arginine in the cytosol. RXN0-3261 (EC 3.4.11.-), no gene assigned.
- 4 O2 + 2 L-Arginine + 4 H+ + 3 Reduced-flavodoxins <-> 4 H2O + 2 Citrulline + 2 NO + 3 Oxidized-flavodoxins in the cytosol. rxn40643_c (EC 1.14.14.47), no gene assigned.
- H2O + General-Protein-Substrates <-> 2 Peptides in the cytosol. Flavastacin (EC 3.4.24.-, 3.4.24.76), no gene assigned.
- L-Tryptophan + 4-methylthio 2-oxobutyrate -> L-Methionine + p-hydroxyphenylpyruvate in the cytosol. Aminotransferase, no gene assigned.
- H2O -> Maltohexaose in the cytosol. Glucan 1,4-Alpha-Maltohexaosidase (EC 3.2.1.1, 3.2.1.98), no gene assigned.
- L-Histidinol + H2O + 2 NAD <-> Histidine + 2 NADH + 3 H+ in the cytosol. Histidinol Dehydrogenase (EC 1.1.1.23), no gene assigned.
- H2O + L-Aspartate + NAD(P)+ <-> NH3 + Oxaloacetate + H+ + NADH-P-OR-NOP in the cytosol. Nadh2-Dependent Aspartate Dehydrogenase (EC 1.4.1.21), no gene assigned.
- ABEE + O2 + 2 H+ + NADH-P-OR-NOP <-> H2O + CO2 + p-Aminophenol + NAD(P)+ in the cytosol. 4-Aminobenzoate Hydroxylase (EC 1.14.13.27), no gene assigned.

Genes: lagg:B0E33_10030, bag:Bcoa_1288, mpn:MPN008, mpn:MPN557, txy:Thexy_2410, fbu:UJ101_02166, mpn:MPN005, pmu:PM0775, pru:PRU_2537, smd:Smed_3499, alus:STSP2_01044, bsym:CIT39_26695, noa:BKM31_10935, ppse:BN5_3491, mpn:MPN422, mpn:MPN278, mpn:MPN299, dat:HRM2_10850, mpn:MPN549, mpn:MPN140, mpm:MPNA5460, mpn:MPN350, tbm:BK010_01625, dsf:UWK_00711, cat:CA2559_02575, mpn:MPN062, mpn:MPN222, mpn:MPN060, mpn:MPN257, mpn:MPN390, mpn:MPN357, mpb:C985_0662, mpn:MPN392, mpn:MPN393, mpn:MPN114